Drug metabolism - other enzymes in Bacteroides caccae (metagenomic species pangenome msp_0023)
Subsystem of Gut microbiome atlas model msp_0023, a genome-scale metabolic model of Bacteroides caccae (metagenomic species pangenome msp_0023). It holds 15 reactions.
The model file names no subsystems; reactions are grouped by the subsystem or pathway that their identifiers have in BiGG, VMH, KEGG or MetaCyc, so a group may be only a fragment of its pathway.

1. 5'-deoxy-5-fluorocytidine aminohydrolase (rxn11749), EC 3.5.4.5
   NH3 + Doxifluridine => H2O + H+ + 5'-Deoxy-5-fluorocytidine  (cytosol)

2. 5'-deoxy-5-fluorouridine:phosphate deoxy-alpha-D-ribosyltransferase (rxn11750), EC 2.4.2.4
   Phosphate + H+ + Doxifluridine <=> 5-FU + 5-Deoxyribose-1-phosphate  (cytosol)

3. 5-fluorouridine:phosphate alpha-D-ribosyltransferase (rxn11757), EC 2.4.2.3
   Ribose 1-phosphate + 5-FU <=> Phosphate + H+ + 5-Fluorouridine  (cytosol)

4. ATP:5-fluorouridine 5'-phosphotransferase (rxn11760), EC 2.7.1.48
   ATP + 5-Fluorouridine <=> ADP + 5-Fluorouridine monophosphate  (cytosol)

5. 5-fluorodeoxyuridine:phosphate deoxy-alpha-D-ribosyltransferase (rxn11758), EC 2.4.2.4
   deoxyribose-1-phosphate + 5-FU <=> Phosphate + H+ + Floxuridine  (cytosol)

6. ATP:5-fluorodeoxyuridine 5'-phosphotransferase (rxn11761), EC 2.7.1.21
   ATP + Floxuridine => ADP + 5-Fluorodeoxyuridine monophosphate  (cytosol)

7. 5-fluorouridine monophosphate:diphosphate (rxn11759), EC 2.4.2.10
   PRPP + 5-FU => PPi + 5-Fluorouridine monophosphate  (cytosol)

8. 5,6-dihydro-5-fluorouracil amidohydrolase (rxn11755), EC 3.5.2.2
   H2O + 5-Fluorodihydrouracil => H+ + 2-Fluoro-3-ureidopropionic acid  (cytosol)

9. alpha-fluoro-beta-ureidopropionic acid amidohydrolase (rxn11756), EC 3.5.1.6
   H2O + 2 H+ + 2-Fluoro-3-ureidopropionic acid => CO2 + NH3 + alpha-Fluoro-beta-alanine  (cytosol)

10. 6-thioinosine 5'-monophosphate:diphosphate (rxn11765), EC 2.4.2.8
   PRPP + Mercaptopurine <=> PPi + 6-Thioinosine 5'-monophosphate  (cytosol)

11. 6-thioinosine 5'-monophosphate:NAD+ oxidoreductase (rxn11768), EC 1.1.1.205
   H2O + NAD + 6-Thioinosine 5'-monophosphate <=> NADH + H+ + 6-Thioxanthine 5'-monophosphate  (cytosol)

12. 6-methylthiopurine 5'-monophosphate ribonucleotide:diphosphate (rxn11766), EC 2.4.2.8
   PRPP + 6-Methylmercaptopurine => PPi + 6-Methylthioinosine-5'-monophosphate  (cytosol)

13. 6-thioguanosine monophosphate:diphosphate (rxn11773), EC 2.4.2.8
   PRPP + Thioguanine <=> PPi + 6-Thioguanosine monophosphate  (cytosol)

14. 6-thioxanthine 5'-monophosphate:L-glutamine amido-ligase (rxn11772), EC 6.3.5.2
   PPi + AMP + L-Glutamate + H+ + 6-Thioguanosine monophosphate => H2O + ATP + L-Glutamine + 6-Thioxanthine 5'-monophosphate  (cytosol)

15. SN38 glucuronide glucuronosohydrolase (rxn11788), EC 3.2.1.31
   H2O + SN-38G => Glucuronate + SN-38  (cytosol)